One subsystem of Rhodobacter sphaeroides ATCC 17029 (jmcamza/biotech-strains-gems), a genome-scale metabolic model of Cereibacter sphaeroides ATCC 17029: 123 reactions and 88 genes.
The model file names no subsystems; reactions are grouped by the subsystem or pathway that their identifiers have in BiGG, VMH, KEGG or MetaCyc, so a group may be only a fragment of its pathway.

1. 1,2 diacylglycerol transport via flipping (periplasm to cytoplasm, n-C14:0)
   1,2-Diacyl-sn-glycerol (ditetradecanoyl, n-C14:0) [periplasm] → 1,2-Diacyl-sn-glycerol (ditetradecanoyl, n-C14:0) [cytosol]

2. 1,2 diacylglycerol transport via flipping (periplasm to cytoplasm, n-C16:0)
   1,2-Diacyl-sn-glycerol (dihexadecanoyl, n-C16:0) [periplasm] → 1,2-Diacyl-sn-glycerol (dihexadecanoyl, n-C16:0) [cytosol]

3. 1,2 diacylglycerol transport via flipping (periplasm to cytoplasm, n-C16:1)
   1,2-Diacyl-sn-glycerol (dihexadec-9-enoyl, n-C16:1) [periplasm] → 1,2-Diacyl-sn-glycerol (dihexadec-9-enoyl, n-C16:1) [cytosol]

4. 1,2 diacylglycerol transport via flipping (periplasm to cytoplasm, n-C18:0)
   1,2-Diacyl-sn-glycerol (dioctadecanoyl, n-C18:0) [periplasm] → 1,2-Diacyl-sn-glycerol (dioctadecanoyl, n-C18:0) [cytosol]

5. 1,2 diacylglycerol transport via flipping (periplasm to cytoplasm, n-C18:1)
   1,2-Diacyl-sn-glycerol (dioctadec-11-enoyl, n-C18:1) [periplasm] → 1,2-Diacyl-sn-glycerol (dioctadec-11-enoyl, n-C18:1) [cytosol]

6. 2-Acyl-sn-glycero-3-phosphoethanolamine (n-C14:0) transporter via facilitated diffusion (periplasm)
   2-Acyl-sn-glycero-3-phosphoethanolamine (n-C14:0) [periplasm] → 2-Acyl-sn-glycero-3-phosphoethanolamine (n-C14:0) [cytosol]

7. 2-Acyl-sn-glycero-3-phosphoethanolamine (n-C18:1) transporter via facilitated diffusion (periplasm)
   2-Acyl-sn-glycero-3-phosphoethanolamine (n-C18:1) [periplasm] → 2-Acyl-sn-glycero-3-phosphoethanolamine (n-C18:1) [cytosol]

8. 2DHGLCNkt tpp
   H+ [periplasm] + 2-Dehydro-D-gluconate [periplasm] → H+ [cytosol] + 2-Dehydro-D-gluconate [cytosol]

9. H+/Isovalerate symport (periplasm)
   H+ [periplasm] + 3-Methylbutanoic acid [periplasm] → H+ [cytosol] + 3-Methylbutanoic acid [cytosol]
   Genes: WP_011338330.1

10. Na+/Isovalerate symport (periplasm)
   Sodium [periplasm] + 3-Methylbutanoic acid [periplasm] → Sodium [cytosol] + 3-Methylbutanoic acid [cytosol]
   Genes: WP_011338330.1

11. 3OXOADPt LPAREN pp RPAREN
   H+ [periplasm] + 3-Oxoadipate [periplasm] ⇌ H+ [cytosol] + 3-Oxoadipate [cytosol]

12. 4-hydroxybenzoaldehyde transport in via proton symport  (periplasm)
   H+ [periplasm] + 4-Hydroxybenzaldehyde [periplasm] → H+ [cytosol] + 4-Hydroxybenzaldehyde [cytosol]

13. 4 hydroxyphenylacetate transport in via proton symport periplasm
   H+ [periplasm] + 4-Hydroxyphenylacetate [periplasm] → H+ [cytosol] + 4-Hydroxyphenylacetate [cytosol]
   Genes: WP_002719513.1

14. Acetate reversible transport via proton symport (periplasm)
   Acetate [periplasm] + H+ [periplasm] ⇌ Acetate [cytosol] + H+ [cytosol]
   Genes: WP_011338330.1

15. Na+/Acetate symport (periplasm)
   Acetate [periplasm] + Sodium [periplasm] ⇌ Acetate [cytosol] + Sodium [cytosol]
   Genes: WP_011338330.1 or WP_011842723.1

16. D-alanyl-D-alanine (DalaDala) transport via ABC system (periplasm)
   ATP [cytosol] + H2O [cytosol] + D-Alanyl-D-alanine [periplasm] → ADP [cytosol] + D-Alanyl-D-alanine [cytosol] + H+ [cytosol] + Phosphate [cytosol]
   Genes: (WP_002720991.1 and WP_002720992.1 and WP_011841684.1 and WP_011841685.1 and WP_011841686.1) or (WP_002720992.1 and WP_011840082.1 and WP_011841684.1 and WP_011841685.1 and WP_011841686.1) or (WP_002723839.1 and WP_002723841.1 and WP_002723845.1 and WP_011840082.1 and WP_011842782.1)

17. Arsenite transporter via sodium antiport (periplasm)
   Arsenite [cytosol] + Sodium [periplasm] → Sodium [cytosol] + Arsenite [periplasm]
   Genes: WP_011842704.1

18. L-aspartate transport via ABC system (periplasm), EC 3.6.3.21
   ATP [cytosol] + H2O [cytosol] + L-Aspartate [periplasm] → ADP [cytosol] + L-Aspartate [cytosol] + H+ [cytosol] + Phosphate [cytosol]
   Genes: WP_002722560.1 and WP_011840329.1 and WP_011840330.1 and WP_011842476.1

19. Butanol transport via proton symport (periplasm)
   H+ [periplasm] + Butanol [periplasm] ⇌ H+ [cytosol] + Butanol [cytosol]

20. Butyrate transport via proton symport, reversible (periplasm)
   Butyrate (n-C4:0) [periplasm] + H+ [periplasm] ⇌ Butyrate (n-C4:0) [cytosol] + H+ [cytosol]
   Genes: WP_011338330.1

21. Butyrate transport via sodium symport (periplasm)
   Butyrate (n-C4:0) [periplasm] + Sodium [periplasm] → Butyrate (n-C4:0) [cytosol] + Sodium [cytosol]
   Genes: WP_011338330.1

22. Benzaldehyde transport in via proton symport (periplasm)
   H+ [periplasm] + Benzaldehyde [periplasm] → H+ [cytosol] + Benzaldehyde [cytosol]

23. Catechol transport via diffusion   periplasm
   Catechol [periplasm] ⇌ Catechol [cytosol]

24. L-Cysteinylglycine (Cys-Gly) transport via ABC system (periplasm)
   ATP [cytosol] + H2O [cytosol] + Cys-Gly [periplasm] → ADP [cytosol] + Cys-Gly [cytosol] + H+ [cytosol] + Phosphate [cytosol]
   Genes: WP_002723839.1 and WP_002723841.1 and WP_002723845.1 and WP_011840082.1 and WP_011842782.1

25. Choline transport via proton symport (periplasm)
   Choline [periplasm] + H+ [periplasm] → Choline [cytosol] + H+ [cytosol]
   Genes: WP_002723553.1

26. CO2 transporter via diffusion (periplasm)
   CO2 [periplasm] ⇌ CO2 [cytosol]
   Genes: none (spontaneous)

27. Chromate transport via ABC system (periplasm)
   ATP [cytosol] + H2O [cytosol] + Chromate [periplasm] → ADP [cytosol] + H+ [cytosol] + Phosphate [cytosol] + Chromate [cytosol]
   Genes: WP_002724659.1 and WP_011840099.1 and WP_011840100.1 and WP_011842359.1

28. Cytidine transport in via proton symport (periplasm)
   Cytidine [periplasm] + H+ [periplasm] ⇌ Cytidine [cytosol] + H+ [cytosol]

29. D-alanine transport in via proton symport (periplasm)
   D-Alanine [periplasm] + H+ [periplasm] → D-Alanine [cytosol] + H+ [cytosol]

30. D-arabinose transport via proton antiport (periplasm)
   H+ [periplasm] + D Arabinose [cytosol] → H+ [cytosol] + D Arabinose [periplasm]
   Genes: WP_002723115.1

31. Ethanol reversible transport via diffusion (periplasm)
   Ethanol [periplasm] ⇌ Ethanol [cytosol]
   Genes: none (spontaneous)

32. Fatty-acid--CoA ligase (isobutanoate transport via vectoral Co-A coupling)
   ATP [cytosol] + CoA [cytosol] + H+ [periplasm] + Isobutyrate [periplasm] → AMP [cytosol] + H+ [cytosol] + Diphosphate [cytosol] + Isobutyryl-CoA [cytosol]

33. Iron (II) transport via ABC system (GTP) (periplasm)
   GTP [cytosol] + H2O [cytosol] + Fe2+ [periplasm] → Fe2+ [cytosol] + GDP [cytosol] + H+ [cytosol] + Phosphate [cytosol]
   Genes: WP_011841024.1

34. Iron (III) transport via ABC system (GTP) (periplasm)
   GTP [cytosol] + H2O [cytosol] + Fe3+ [periplasm] → Fe3+ [cytosol] + GDP [cytosol] + H+ [cytosol] + Phosphate [cytosol]
   Genes: WP_011841024.1

35. Ferulate transport via diffusion   periplasm
   Ferulate [periplasm] ⇌ Ferulate [cytosol]

36. D-fructuronate transport via proton symport, reversible (periplasm)
   D-Fructuronate [periplasm] + H+ [periplasm] ⇌ D-Fructuronate [cytosol] + H+ [cytosol]

37. Sn-glycerol-3-phosphocholine transport via ABC system (periplasm)
   ATP [cytosol] + H2O [cytosol] + Sn-Glycero-3-phosphocholine [periplasm] → ADP [cytosol] + Sn-Glycero-3-phosphocholine [cytosol] + H+ [cytosol] + Phosphate [cytosol]
   Genes: WP_002723930.1 and WP_002723932.1 and WP_011842820.1 and WP_011842822.1

38. Sn-glycerol-3-phosphoethanolamine transport via ABC system (periplasm)
   ATP [cytosol] + H2O [cytosol] + Sn-Glycero-3-phosphoethanolamine [periplasm] → ADP [cytosol] + Sn-Glycero-3-phosphoethanolamine [cytosol] + H+ [cytosol] + Phosphate [cytosol]
   Genes: WP_002723930.1 and WP_002723932.1 and WP_011842820.1 and WP_011842822.1

39. Sn-glycerol-3-phosphoglycerol transport via ABC system (periplasm)
   ATP [cytosol] + H2O [cytosol] + Glycerophosphoglycerol [periplasm] → ADP [cytosol] + Glycerophosphoglycerol [cytosol] + H+ [cytosol] + Phosphate [cytosol]
   Genes: WP_002723930.1 and WP_002723932.1 and WP_011842820.1 and WP_011842822.1

40. D-galactose transport in via proton symport (periplasm)
   D-Galactose [periplasm] + H+ [periplasm] → D-Galactose [cytosol] + H+ [cytosol]

41. D-galacturonate transport via proton symport, reversible (periplasm)
   D-Galacturonate [periplasm] + H+ [periplasm] ⇌ D-Galacturonate [cytosol] + H+ [cytosol]

42. D-gluconate transport via proton symport, reversible (periplasm)
   D-Gluconate [periplasm] + H+ [periplasm] ⇌ D-Gluconate [cytosol] + H+ [cytosol]

43. D-glucuronate transport via proton symport, reversible (periplasm)
   D-Glucuronate [periplasm] + H+ [periplasm] ⇌ D-Glucuronate [cytosol] + H+ [cytosol]

44. L-glutamate transport via ABC system (periplasm), EC 3.6.3.21
   ATP [cytosol] + H2O [cytosol] + L-Glutamate [periplasm] → ADP [cytosol] + L-Glutamate [cytosol] + H+ [cytosol] + Phosphate [cytosol]
   Genes: WP_002722560.1 and WP_011840329.1 and WP_011840330.1 and WP_011842476.1

45. L-glutamate transport via proton symport, reversible (periplasm)
   L-Glutamate [periplasm] + H+ [periplasm] ⇌ L-Glutamate [cytosol] + H+ [cytosol]

46. Glycine betaine transport via ABC system (periplasm)
   ATP [cytosol] + H2O [cytosol] + Glycine betaine [periplasm] → ADP [cytosol] + Glycine betaine [cytosol] + H+ [cytosol] + Phosphate [cytosol]
   Genes: WP_011337291.1 and WP_011840646.1 and WP_011840647.1

47. Sn-Glycerol 2-phosphate transport via ABC system (periplasm)
   ATP [cytosol] + H2O [cytosol] + Glycerol 2-phosphate [periplasm] → ADP [cytosol] + Glycerol 2-phosphate [cytosol] + H+ [cytosol] + Phosphate [cytosol]
   Genes: WP_002723930.1 and WP_002723932.1 and WP_011842820.1 and WP_011842822.1

48. Sn-Glycerol 3-phosphate transport via ABC system (periplasm), EC 3.6.3.20
   ATP [cytosol] + H2O [cytosol] + Glycerol 3-phosphate [periplasm] → ADP [cytosol] + Glycerol 3-phosphate [cytosol] + H+ [cytosol] + Phosphate [cytosol]
   Genes: WP_002723930.1 and WP_002723932.1 and WP_011842820.1 and WP_011842822.1

49. Glycolate transport via proton symport, reversible (periplasm)
   Glycolate [periplasm] + H+ [periplasm] ⇌ Glycolate [cytosol] + H+ [cytosol]

50. Glycolate transport via sodium symport (periplasm)
   Glycolate [periplasm] + Sodium [periplasm] → Glycolate [cytosol] + Sodium [cytosol]
   Genes: WP_011842723.1

51. Glycerol transport via channel (periplasm)
   Glycerol [cytosol] ⇌ Glycerol [periplasm]
   Genes: none (spontaneous)

52. Reduced glutathione via ABC system (periplasm)
   ATP [cytosol] + H2O [cytosol] + Reduced glutathione [periplasm] → ADP [cytosol] + Reduced glutathione [cytosol] + H+ [cytosol] + Phosphate [cytosol]
   Genes: (WP_002724711.1 and WP_011842792.1 and WP_011842793.1 and WP_011842794.1) or (WP_009561454.1 and WP_011842792.1 and WP_011842793.1 and WP_011842794.1)

53. Guanine transport via diffusion (periplasm)
   Guanine [periplasm] ⇌ Guanine [cytosol]

54. H2O transport via diffusion (periplasm)
   H2O [periplasm] ⇌ H2O [cytosol]
   Genes: WP_011841005.1 (can also be spontaneous)

55. Hydrogen transport diffusion (periplasm)
   H2 [periplasm] ⇌ H2 [cytosol]
   Genes: none (spontaneous)

56. L-histidine transport via ABC system (periplasm), EC 3.6.3.21
   ATP [cytosol] + H2O [cytosol] + L-Histidine [periplasm] → ADP [cytosol] + H+ [cytosol] + L-Histidine [cytosol] + Phosphate [cytosol]
   Genes: (WP_011339329.1 and WP_011842386.1) or (WP_002720536.1 and WP_002720537.1 and WP_011338188.1 and WP_011841384.1) or (WP_002722560.1 and WP_011840329.1 and WP_011840330.1 and WP_011842476.1) or (WP_002720081.1 and WP_002720082.1 and WP_002720083.1 and WP_009565404.1 and WP_011841104.1)

57. Hypoxanthine transport (periplasm)
   Hypoxanthine [periplasm] ⇌ Hypoxanthine [cytosol]

58. L-isoleucine transport via ABC system (periplasm)
   ATP [cytosol] + H2O [cytosol] + L-Isoleucine [periplasm] → ADP [cytosol] + H+ [cytosol] + L-Isoleucine [cytosol] + Phosphate [cytosol]
   Genes: WP_002722560.1 and WP_011840329.1 and WP_011840330.1 and WP_011842476.1

59. KDO(2)-lipid IV A transport via ABC system (periplasm)
   ATP [cytosol] + H2O [cytosol] + KDO(2)-lipid IV(A) [cytosol] → ADP [cytosol] + H+ [cytosol] + Phosphate [cytosol] + KDO(2)-lipid IV(A) [periplasm]
   Genes: WP_011840965.1 or WP_011841309.1 or WP_011842667.1

60. L-leucine transport via ABC system (periplasm)
   ATP [cytosol] + H2O [cytosol] + L-Leucine [periplasm] → ADP [cytosol] + H+ [cytosol] + L-Leucine [cytosol] + Phosphate [cytosol]
   Genes: (WP_002720082.1 and WP_009563595.1 and WP_011842444.1 and WP_011842445.1) or (WP_002722560.1 and WP_011840329.1 and WP_011840330.1 and WP_011842476.1) or (WP_002720081.1 and WP_002720082.1 and WP_002720083.1 and WP_009565404.1 and WP_011841104.1)

61. Methanol reversible transport via diffusion (periplasm)
   Methanol [periplasm] ⇌ Methanol [cytosol]
   Genes: none (spontaneous)

62. L-methionine transport via ABC system (periplasm)
   ATP [cytosol] + H2O [cytosol] + L-Methionine [periplasm] → ADP [cytosol] + H+ [cytosol] + L-Methionine [cytosol] + Phosphate [cytosol]
   Genes: (WP_002720279.1 and WP_011841229.1) or (WP_002720279.1 and WP_002720280.1 and WP_011841229.1) or (WP_002722560.1 and WP_011840329.1 and WP_011840330.1 and WP_011842476.1)

63. Nitrate transport in via proton symport (periplasm)
   H+ [periplasm] + Nitrate [periplasm] → H+ [cytosol] + Nitrate [cytosol]

64. Ornithine transport via ABC system (periplasm), EC 3.6.3.21
   ATP [cytosol] + H2O [cytosol] + Ornithine [periplasm] → ADP [cytosol] + H+ [cytosol] + Ornithine [cytosol] + Phosphate [cytosol]
   Genes: (WP_002720536.1 and WP_002720537.1 and WP_011338188.1 and WP_011841384.1) or (WP_002720537.1 and WP_011338188.1 and WP_011841384.1 and WP_011842089.1)

65. Oxalate:Formate antiporter (periplasm)
   Formate [cytosol] + Oxalate [periplasm] ⇌ Oxalate [cytosol] + Formate [periplasm]

66. Phosphatidate transport via ABC system (n-C12:0, periplasm)
   ATP [cytosol] + H2O [cytosol] + 1,2-didodecanoyl-sn-glycerol 3-phosphate [cytosol] → ADP [cytosol] + H+ [cytosol] + Phosphate [cytosol] + 1,2-didodecanoyl-sn-glycerol 3-phosphate [periplasm]
   Genes: WP_011840965.1 or WP_011841309.1 or WP_011842667.1

67. Phosphatidate transport via ABC system (n-C14:0, periplasm)
   ATP [cytosol] + H2O [cytosol] + 1,2-ditetradecanoyl-sn-glycerol 3-phosphate [cytosol] → ADP [cytosol] + H+ [cytosol] + Phosphate [cytosol] + 1,2-ditetradecanoyl-sn-glycerol 3-phosphate [periplasm]
   Genes: WP_011840965.1 or WP_011841309.1 or WP_011842667.1

68. Phosphatidate transport via ABC system (n-C14:1, periplasm)
   ATP [cytosol] + H2O [cytosol] + 1,2-ditetradec-7-enoyl-sn-glycerol 3-phosphate [cytosol] → ADP [cytosol] + H+ [cytosol] + Phosphate [cytosol] + 1,2-ditetradec-7-enoyl-sn-glycerol 3-phosphate [periplasm]
   Genes: WP_011840965.1 or WP_011841309.1 or WP_011842667.1

69. Phosphatidate transport via ABC system (n-C16:0, periplasm)
   ATP [cytosol] + H2O [cytosol] + 1,2-dihexadecanoyl-sn-glycerol 3-phosphate [cytosol] → ADP [cytosol] + H+ [cytosol] + Phosphate [cytosol] + 1,2-dihexadecanoyl-sn-glycerol 3-phosphate [periplasm]
   Genes: WP_011840965.1 or WP_011841309.1 or WP_011842667.1

70. Phosphatidate transport via ABC system (n-C16:1, periplasm)
   ATP [cytosol] + H2O [cytosol] + 1,2-dihexadec-9-enoyl-sn-glycerol 3-phosphate [cytosol] → ADP [cytosol] + H+ [cytosol] + Phosphate [cytosol] + 1,2-dihexadec-9-enoyl-sn-glycerol 3-phosphate [periplasm]
   Genes: WP_011840965.1 or WP_011841309.1 or WP_011842667.1

71. Phosphatidate transport via ABC system (n-C18:0, periplasm)
   ATP [cytosol] + H2O [cytosol] + 1,2-dioctadecanoyl-sn-glycerol 3-phosphate [cytosol] → ADP [cytosol] + H+ [cytosol] + Phosphate [cytosol] + 1,2-dioctadecanoyl-sn-glycerol 3-phosphate [periplasm]
   Genes: WP_011840965.1 or WP_011841309.1 or WP_011842667.1

72. Phosphatidate transport via ABC system (n-C18:1, periplasm)
   ATP [cytosol] + H2O [cytosol] + 1,2-dioctadec-11-enoyl-sn-glycerol 3-phosphate [cytosol] → ADP [cytosol] + H+ [cytosol] + Phosphate [cytosol] + 1,2-dioctadec-11-enoyl-sn-glycerol 3-phosphate [periplasm]
   Genes: WP_011840965.1 or WP_011841309.1 or WP_011842667.1

73. Phenylacetic acid transport via sodium symport MSF
   Sodium [periplasm] + Phenylacetic acid [periplasm] ⇌ Sodium [cytosol] + Phenylacetic acid [cytosol]
   Genes: WP_011842723.1

74. Phosphatidylethanolamine transport via ABC system (n-C12:0, periplasm)
   ATP [cytosol] + H2O [cytosol] + Phosphatidylethanolamine (didodecanoyl, n-C12:0) [cytosol] → ADP [cytosol] + H+ [cytosol] + Phosphate [cytosol] + Phosphatidylethanolamine (didodecanoyl, n-C12:0) [periplasm]
   Genes: WP_011840965.1 or WP_011841309.1 or WP_011842667.1

75. Phosphatidylethanolamine transport via ABC system (n-C14:0, periplasm)
   ATP [cytosol] + H2O [cytosol] + Phosphatidylethanolamine (ditetradecanoyl, n-C14:0) [cytosol] → ADP [cytosol] + H+ [cytosol] + Phosphate [cytosol] + Phosphatidylethanolamine (ditetradecanoyl, n-C14:0) [periplasm]
   Genes: WP_011840965.1 or WP_011841309.1 or WP_011842667.1

76. Phosphatidylethanolamine transport via ABC system (n-C14:1, periplasm)
   ATP [cytosol] + H2O [cytosol] + Phosphatidylethanolamine (ditetradec-7-enoyl, n-C14:1) [cytosol] → ADP [cytosol] + H+ [cytosol] + Phosphate [cytosol] + Phosphatidylethanolamine (ditetradec-7-enoyl, n-C14:1) [periplasm]
   Genes: WP_011840965.1 or WP_011841309.1 or WP_011842667.1

77. Phosphatidylethanolamine transport via ABC system (n-C16:0, periplasm)
   ATP [cytosol] + H2O [cytosol] + Phosphatidylethanolamine (dihexadecanoyl, n-C16:0) [cytosol] → ADP [cytosol] + H+ [cytosol] + Phosphate [cytosol] + Phosphatidylethanolamine (dihexadecanoyl, n-C16:0) [periplasm]
   Genes: WP_011840965.1 or WP_011841309.1 or WP_011842667.1

78. Phosphatidylethanolamine transport via ABC system (n-C16:1, periplasm)
   ATP [cytosol] + H2O [cytosol] + Phosphatidylethanolamine (dihexadec-9enoyl, n-C16:1) [cytosol] → ADP [cytosol] + H+ [cytosol] + Phosphate [cytosol] + Phosphatidylethanolamine (dihexadec-9enoyl, n-C16:1) [periplasm]
   Genes: WP_011840965.1 or WP_011841309.1 or WP_011842667.1

79. Phosphatidylethanolamine transport via ABC system (n-C18:0, periplasm)
   ATP [cytosol] + H2O [cytosol] + Phosphatidylethanolamine (dioctadecanoyl, n-C18:0) [cytosol] → ADP [cytosol] + H+ [cytosol] + Phosphate [cytosol] + Phosphatidylethanolamine (dioctadecanoyl, n-C18:0) [periplasm]
   Genes: WP_011840965.1 or WP_011841309.1 or WP_011842667.1

80. Phosphatidylethanolamine transport via ABC system (n-C18:1, periplasm)
   ATP [cytosol] + H2O [cytosol] + Phosphatidylethanolamine (dioctadec-11-enoyl, n-C18:1) [cytosol] → ADP [cytosol] + H+ [cytosol] + Phosphate [cytosol] + Phosphatidylethanolamine (dioctadec-11-enoyl, n-C18:1) [periplasm]
   Genes: WP_011840965.1 or WP_011841309.1 or WP_011842667.1

81. Phosphatidylglycerol transport via ABC system (n-C12:0, periplasm)
   ATP [cytosol] + H2O [cytosol] + Phosphatidylglycerol (didodecanoyl, n-C12:0) [cytosol] → ADP [cytosol] + H+ [cytosol] + Phosphate [cytosol] + Phosphatidylglycerol (didodecanoyl, n-C12:0) [periplasm]
   Genes: WP_011840965.1 or WP_011841309.1 or WP_011842667.1

82. Phosphatidylglycerol transport via ABC system (n-C14:0, periplasm)
   ATP [cytosol] + H2O [cytosol] + Phosphatidylglycerol (ditetradecanoyl, n-C14:0) [cytosol] → ADP [cytosol] + H+ [cytosol] + Phosphate [cytosol] + Phosphatidylglycerol (ditetradecanoyl, n-C14:0) [periplasm]
   Genes: WP_011840965.1 or WP_011841309.1 or WP_011842667.1

83. Phosphatidylglycerol transport via ABC system (n-C14:1, periplasm)
   ATP [cytosol] + H2O [cytosol] + Phosphatidylglycerol (ditetradec-7-enoyl, n-C14:1) [cytosol] → ADP [cytosol] + H+ [cytosol] + Phosphate [cytosol] + Phosphatidylglycerol (ditetradec-7-enoyl, n-C14:1) [periplasm]
   Genes: WP_011840965.1 or WP_011841309.1 or WP_011842667.1

84. Phosphatidylglycerol transport via ABC system (n-C16:0, periplasm)
   ATP [cytosol] + H2O [cytosol] + Phosphatidylglycerol (dihexadecanoyl, n-C16:0) [cytosol] → ADP [cytosol] + H+ [cytosol] + Phosphate [cytosol] + Phosphatidylglycerol (dihexadecanoyl, n-C16:0) [periplasm]
   Genes: WP_011840965.1 or WP_011841309.1 or WP_011842667.1

85. Phosphatidylglycerol transport via ABC system (n-C16:1, periplasm)
   ATP [cytosol] + H2O [cytosol] + Phosphatidylglycerol (dihexadec-9-enoyl, n-C16:1) [cytosol] → ADP [cytosol] + H+ [cytosol] + Phosphate [cytosol] + Phosphatidylglycerol (dihexadec-9-enoyl, n-C16:1) [periplasm]
   Genes: WP_011840965.1 or WP_011841309.1 or WP_011842667.1

86. Phosphatidylglycerol transport via ABC system (n-C18:0, periplasm)
   ATP [cytosol] + H2O [cytosol] + Phosphatidylglycerol (dioctadecanoyl, n-C18:0) [cytosol] → ADP [cytosol] + H+ [cytosol] + Phosphate [cytosol] + Phosphatidylglycerol (dioctadecanoyl, n-C18:0) [periplasm]
   Genes: WP_011840965.1 or WP_011841309.1 or WP_011842667.1

87. Phosphatidylglycerol transport via ABC system (n-C18:1, periplasm)
   ATP [cytosol] + H2O [cytosol] + Phosphatidylglycerol (dioctadec-11-enoyl, n-C18:1) [cytosol] → ADP [cytosol] + H+ [cytosol] + Phosphate [cytosol] + Phosphatidylglycerol (dioctadec-11-enoyl, n-C18:1) [periplasm]
   Genes: WP_011840965.1 or WP_011841309.1 or WP_011842667.1

88. Phosphatidylglycerophosphate transport via ABC system (n-C12:0, periplasm)
   ATP [cytosol] + H2O [cytosol] + Phosphatidylglycerophosphate (didodecanoyl, n-C12:0) [cytosol] → ADP [cytosol] + H+ [cytosol] + Phosphate [cytosol] + Phosphatidylglycerophosphate (didodecanoyl, n-C12:0) [periplasm]
   Genes: WP_011840965.1 or WP_011841309.1 or WP_011842667.1

89. Phosphatidylglycerophosphate transport via ABC system (n-C14:0, periplasm)
   ATP [cytosol] + H2O [cytosol] + Phosphatidylglycerophosphate (ditetradecanoyl, n-C14:0) [cytosol] → ADP [cytosol] + H+ [cytosol] + Phosphate [cytosol] + Phosphatidylglycerophosphate (ditetradecanoyl, n-C14:0) [periplasm]
   Genes: WP_011840965.1 or WP_011841309.1 or WP_011842667.1

90. Phosphatidylglycerophosphate transport via ABC system (n-C14:1, periplasm)
   ATP [cytosol] + H2O [cytosol] + Phosphatidylglycerophosphate (ditetradec-7-enoyl, n-C14:1) [cytosol] → ADP [cytosol] + H+ [cytosol] + Phosphate [cytosol] + Phosphatidylglycerophosphate (ditetradec-7-enoyl, n-C14:1) [periplasm]
   Genes: WP_011840965.1 or WP_011841309.1 or WP_011842667.1

91. Phosphatidylglycerophosphate transport via ABC system (n-C16:0, periplasm)
   ATP [cytosol] + H2O [cytosol] + Phosphatidylglycerophosphate (dihexadecanoyl, n-C16:0) [cytosol] → ADP [cytosol] + H+ [cytosol] + Phosphate [cytosol] + Phosphatidylglycerophosphate (dihexadecanoyl, n-C16:0) [periplasm]
   Genes: WP_011840965.1 or WP_011841309.1 or WP_011842667.1

92. Phosphatidylglycerophosphate transport via ABC system (n-C16:1, periplasm)
   ATP [cytosol] + H2O [cytosol] + Phosphatidylglycerophosphate (dihexadec-9-enoyl, n-C16:1) [cytosol] → ADP [cytosol] + H+ [cytosol] + Phosphate [cytosol] + Phosphatidylglycerophosphate (dihexadec-9-enoyl, n-C16:1) [periplasm]
   Genes: WP_011840965.1 or WP_011841309.1 or WP_011842667.1

93. Phosphatidylglycerophosphate transport via ABC system (n-C18:0, periplasm)
   ATP [cytosol] + H2O [cytosol] + Phosphatidylglycerophosphate (dioctadecanoyl, n-C18:0) [cytosol] → ADP [cytosol] + H+ [cytosol] + Phosphate [cytosol] + Phosphatidylglycerophosphate (dioctadecanoyl, n-C18:0) [periplasm]
   Genes: WP_011840965.1 or WP_011841309.1 or WP_011842667.1

94. Phosphatidylglycerophosphate transport via ABC system (n-C18:1, periplasm)
   ATP [cytosol] + H2O [cytosol] + Phosphatidylglycerophosphate (dioctadec-11-enoyl, n-C18:1) [cytosol] → ADP [cytosol] + H+ [cytosol] + Phosphate [cytosol] + Phosphatidylglycerophosphate (dioctadec-11-enoyl, n-C18:1) [periplasm]
   Genes: WP_011840965.1 or WP_011841309.1 or WP_011842667.1

95. Phosphate transport in via three Na+ symporter (periplasm)
   3 Sodium [periplasm] + Phosphate [periplasm] → 3 Sodium [cytosol] + Phosphate [cytosol]
   Genes: WP_080517387.1

96. H+/Propionate symporter (periplasm)
   H+ [periplasm] + Propionate (n-C3:0) [periplasm] → H+ [cytosol] + Propionate (n-C3:0) [cytosol]
   Genes: WP_011338330.1

97. Na+/Propionate symporter (periplasm)
   Sodium [periplasm] + Propionate (n-C3:0) [periplasm] → Sodium [cytosol] + Propionate (n-C3:0) [cytosol]
   Genes: WP_011338330.1

98. L-proline transport via ABC system (periplasm)
   ATP [cytosol] + H2O [cytosol] + L-Proline [periplasm] → ADP [cytosol] + H+ [cytosol] + Phosphate [cytosol] + L-Proline [cytosol]
   Genes: (WP_011337291.1 and WP_011840646.1 and WP_011840647.1) or (WP_002722560.1 and WP_011840329.1 and WP_011840330.1 and WP_011842476.1) or (WP_002720081.1 and WP_002720082.1 and WP_002720083.1 and WP_009565404.1 and WP_011841104.1)

99. L-proline reversible transport via proton symport (periplasm)
   H+ [periplasm] + L-Proline [periplasm] ⇌ H+ [cytosol] + L-Proline [cytosol]

100. L-Prolinylglycine (Pro-Gly) transport via ABC system (periplasm)
   ATP [cytosol] + H2O [cytosol] + L-Prolinylglycine [periplasm] → ADP [cytosol] + H+ [cytosol] + Phosphate [cytosol] + L-Prolinylglycine [cytosol]
   Genes: WP_002723839.1 and WP_002723841.1 and WP_002723845.1 and WP_011840082.1 and WP_011842782.1

101. Putrescine transport via ABC system (periplasm), EC 3.6.3.31
   ATP [cytosol] + H2O [cytosol] + Putrescine [periplasm] → ADP [cytosol] + H+ [cytosol] + Phosphate [cytosol] + Putrescine [cytosol]
   Genes: WP_011842522.1 or (WP_002719553.1 and WP_002723474.1 and WP_011840778.1 and WP_011842636.1) or (WP_002720305.1 and WP_002722797.1 and WP_002722803.1 and WP_009563813.1) or (WP_009565322.1 and WP_011840776.1 and WP_011840777.1 and WP_011842637.1) or (WP_011840776.1 and WP_011840777.1 and WP_011842635.1 and WP_011842637.1) or (WP_011840777.1 and WP_011842635.1 and WP_011842636.1 and WP_011842637.1) or (WP_011840777.1 and WP_011842635.1 and WP_011842637.1 and WP_080517386.1)

102. Pyruvate reversible transport via proton symport (periplasm)
   H+ [periplasm] + Pyruvate [periplasm] ⇌ H+ [cytosol] + Pyruvate [cytosol]
   Genes: WP_011338330.1

103. Pyruvate transport via sodium symport
   Sodium [periplasm] + Pyruvate [periplasm] → Sodium [cytosol] + Pyruvate [cytosol]
   Genes: WP_011338330.1

104. D-ribose transport via ABC system (periplasm), EC 3.6.3.17
   ATP [cytosol] + H2O [cytosol] + D-Ribose [periplasm] → ADP [cytosol] + H+ [cytosol] + Phosphate [cytosol] + D-Ribose [cytosol]
   Genes: WP_011841960.1

105. Salmochelin S4 transport via ABC system periplasm
   ATP [cytosol] + H2O [cytosol] + Salmochelin-S4 [cytosol] → ADP [cytosol] + H+ [cytosol] + Phosphate [cytosol] + Salmochelin-S4 [periplasm]
   Genes: WP_011840028.1

106. Sulfite transport via ABC system (periplasm)
   ATP [cytosol] + H2O [cytosol] + Sulfite [periplasm] → ADP [cytosol] + H+ [cytosol] + Phosphate [cytosol] + Sulfite [cytosol]
   Genes: WP_002724659.1 and WP_011840099.1 and WP_011840100.1 and WP_011842359.1

107. Toluene transport via diffusion
   Toluene [periplasm] ⇌ Toluene [cytosol]

108. Urea transport via facilitate diffusion (periplasm)
   Urea [periplasm] ⇌ Urea [cytosol]

109. L-valine transport via ABC system (periplasm)
   ATP [cytosol] + H2O [cytosol] + L-Valine [periplasm] → ADP [cytosol] + H+ [cytosol] + Phosphate [cytosol] + L-Valine [cytosol]
   Genes: WP_002722560.1 and WP_011840329.1 and WP_011840330.1 and WP_011842476.1

110. L-arginine transport via ABC system (periplasm), EC 3.6.3.21
   ATP [cytosol] + H2O [cytosol] + L-Arginine [periplasm] → ADP [cytosol] + L-Arginine [cytosol] + H+ [cytosol] + Phosphate [cytosol]
   Genes: (WP_011339329.1 and WP_011842386.1) or (WP_002720536.1 and WP_002720537.1 and WP_011338188.1 and WP_011841384.1) or (WP_002720537.1 and WP_011338188.1 and WP_011841384.1 and WP_011842089.1) or (WP_002722560.1 and WP_011840329.1 and WP_011840330.1 and WP_011842476.1)

111. L-arginine transport out via proton antiport (cytoplasm to periplasm)
   L-Arginine [cytosol] + H+ [periplasm] → H+ [cytosol] + L-Arginine [periplasm]
   Genes: WP_011840097.1

112. Arsenate reversible transport via symport (periplasm)
   H+ [periplasm] + Arsenate [periplasm] ⇌ Arsenate [cytosol] + H+ [cytosol]

113. Arsenate transporter via sodium antiport (periplasm)
   Arsenate [cytosol] + Sodium [periplasm] → Sodium [cytosol] + Arsenate [periplasm]
   Genes: WP_011842704.1

114. L-cysteine uptake via ABC system (periplasm), EC 3.6.3.21
   ATP [cytosol] + H2O [cytosol] + L-Cysteine [periplasm] → ADP [cytosol] + L-Cysteine [cytosol] + H+ [cytosol] + Phosphate [cytosol]
   Genes: WP_011339576.1 and WP_011842386.1 and WP_011842387.1

115. L-cysteine export via facilitated transport
   L-Cysteine [cytosol] → L-Cysteine [periplasm]
   Genes: WP_011841145.1

116. Indole transport via proton symport, irreversible (periplasm)
   H+ [cytosol] + Indole [cytosol] → H+ [periplasm] + Indole [periplasm]
   Genes: WP_011842840.1 or (WP_011842839.1 and WP_011842840.1)

117. Indole transport via proton symport, reversible (periplasm)
   H+ [periplasm] + Indole [periplasm] ⇌ H+ [cytosol] + Indole [cytosol]

118. L-lysine transport via ABC system (periplasm), EC 3.6.3.21
   ATP [cytosol] + H2O [cytosol] + L-Lysine [periplasm] → ADP [cytosol] + H+ [cytosol] + L-Lysine [cytosol] + Phosphate [cytosol]
   Genes: (WP_011339329.1 and WP_011842386.1) or (WP_002720536.1 and WP_002720537.1 and WP_011338188.1 and WP_011841384.1) or (WP_002720537.1 and WP_011338188.1 and WP_011841384.1 and WP_011842089.1)

119. L-lysine transport out via proton antiport (cytoplasm to periplasm)
   L-Lysine [cytosol] + H+ [periplasm] → H+ [cytosol] + L-Lysine [periplasm]
   Genes: WP_002722407.1 or WP_011840097.1

120. Spermidine transport via ABC system (periplasm), EC 3.6.3.31
   ATP [cytosol] + H2O [cytosol] + Spermidine [periplasm] → ADP [cytosol] + H+ [cytosol] + Phosphate [cytosol] + Spermidine [cytosol]
   Genes: (WP_002719553.1 and WP_002723474.1 and WP_011840778.1 and WP_011842636.1) or (WP_002720305.1 and WP_002722797.1 and WP_002722803.1 and WP_009563813.1)

121. Spermidine transport out via proton antiport (periplasm)
   Spermidine [cytosol] + H+ [periplasm] → H+ [cytosol] + Spermidine [periplasm]
   Genes: WP_002722607.1 and WP_009561974.1

122. L-threonine efflux transport via proton antiport (periplasm)
   L-Threonine [cytosol] + H+ [periplasm] → H+ [cytosol] + L-Threonine [periplasm]
   Genes: WP_011836255.1 or WP_011840748.1

123. L-threonine  via sodium symport (periplasm)
   Sodium [periplasm] + L-Threonine [periplasm] → Sodium [cytosol] + L-Threonine [cytosol]

Genes: WP_011338330.1, WP_002719513.1, WP_011842723.1, WP_002720991.1, WP_002720992.1, WP_011841684.1, WP_011841685.1, WP_011841686.1, WP_011840082.1, WP_002723839.1, WP_002723841.1, WP_002723845.1, WP_011842782.1, WP_011339329.1, WP_011842386.1, WP_002720536.1, WP_002720537.1, WP_011338188.1, WP_011841384.1, WP_011842089.1, WP_002722560.1, WP_011840329.1, WP_011840330.1, WP_011842476.1, WP_011840097.1, WP_011842704.1, WP_002723553.1, WP_002724659.1, WP_011840099.1, WP_011840100.1, WP_011842359.1, WP_011339576.1, WP_011842387.1, WP_011841145.1, WP_002723115.1, WP_011841024.1, WP_002723930.1, WP_002723932.1, WP_011842820.1, WP_011842822.1, WP_011337291.1, WP_011840646.1, WP_011840647.1, WP_002724711.1, WP_011842792.1, WP_011842793.1, WP_011842794.1, WP_009561454.1, WP_011841005.1, WP_002720081.1, WP_002720082.1, WP_002720083.1, WP_009565404.1, WP_011841104.1, WP_011842840.1, WP_011842839.1, WP_011840965.1, WP_011841309.1, WP_011842667.1, WP_009563595.1, WP_011842444.1, WP_011842445.1, WP_002722407.1, WP_002720279.1, WP_011841229.1, WP_002720280.1, WP_080517387.1, WP_011842522.1, WP_002719553.1, WP_002723474.1, WP_011840778.1, WP_011842636.1, WP_002720305.1, WP_002722797.1, WP_002722803.1, WP_009563813.1, WP_009565322.1, WP_011840776.1, WP_011840777.1, WP_011842637.1, WP_011842635.1, WP_080517386.1, WP_011841960.1, WP_011840028.1, WP_002722607.1, WP_009561974.1, WP_011836255.1, WP_011840748.1

Subsystem: Transport, Inner Membrane